One subsystem of AGORA2 Helicobacter pylori Cuz20, a genome-scale metabolic model of Helicobacter pylori Cuz20, version 2.01: 9 reactions and 7 genes.
Reactions are grouped by the subsystem they have in other AGORA2 strains.

1. acetyl-CoA C-acyltransferase (butanoyl-CoA) (r), EC 2.3.1.16
   Acetyl-CoA + Butanoyl-CoA ⇌ 3-Oxohexanoyl-CoA + CoA  (cytoplasm)
   Genes: HPCU_RS03570 or WP_001006953.1 or HPCU_RS03570
   MetaNetX MNXR343

2. acetyl-CoA C-acyltransferase (hexanoyl-CoA) (r), EC 2.3.1.16
   Acetyl-CoA + Hexanoyl-CoA (n-C6:0CoA) ⇌ 3-Oxooctanoyl-CoA + CoA  (cytoplasm)
   Genes: HPCU_RS03570
   MetaNetX MNXR344

3. acetyl-CoA C-acyltransferase (octanoyl-CoA) (r), EC 2.3.1.16
   Acetyl-CoA + Octanoyl-CoA (n-C8:0CoA) ⇌ 3-Oxodecanoyl-CoA + CoA  (cytoplasm)
   Genes: HPCU_RS03570
   MetaNetX MNXR345

4. acetyl-CoA C-acyltransferase (decanoyl-CoA) (r), EC 2.3.1.16
   Acetyl-CoA + Decanoyl-CoA (n-C10:0CoA) ⇌ 3-Oxododecanoyl-CoA + CoA  (cytoplasm)
   Genes: HPCU_RS03570
   MetaNetX MNXR346

5. acetyl-CoA C-acyltransferase (dodecanoyl-CoA) (r), EC 2.3.1.16
   Acetyl-CoA + Dodecanoyl-CoA (n-C12:0CoA) ⇌ 3-Oxotetradecanoyl-CoA + CoA  (cytoplasm)
   Genes: HPCU_RS03570
   MetaNetX MNXR347

6. acetyl-CoA C-acyltransferase (tetradecanoyl-CoA) (r), EC 2.3.1.16
   Acetyl-CoA + Tetradecanoyl-CoA (n-C14:0CoA) ⇌ 3-oxopalmitoyl-CoA(4-) + CoA  (cytoplasm)
   Genes: HPCU_RS03570
   MetaNetX MNXR348

7. O-Acylcarnitine acylhydrolase
   H2O + O-Acylcarnitine ⇌ R total + L-Carnitine + H+  (cytoplasm)
   Genes: WP_000542176.1

8. Acetyl Coenzyme A Acp Transacylase, EC 2.3.1.38
   acyl carrier protein + Acetyl-CoA ⇌ Acetyl-ACP + CoA  (cytoplasm)
   Genes: HPCU_RS02945 and HPCU_RS01120
   MetaNetX MNXR35617

9. Palmitoyl-CoA:retinol O-acyltransferase
   O2 + Palmitoyl-CoA (n-C16:0CoA) + All-trans-Retinol → Retinyl Palmitate + CoA + H2O  (cytoplasm)
   Genes: WP_001161795.1 or HPCU_RS04615

Genes: HPCU_RS03570, WP_001006953.1, WP_000542176.1, HPCU_RS02945, HPCU_RS01120, WP_001161795.1, HPCU_RS04615

Subsystem: Fatty acid oxidation